A KEGG organism pathway
Organism: Gimesia aquarii (Prokaryotes > Bacteria > Planctomycetota > Gimesia)
Derived from the reference map by orthology, which does not show that the pathway is active here.
Only part of this genome's gene assignments is listed here.

Reaction sequence 1:
1. Pyruvate => (S)-2-Acetolactate. (S)-2-Acetolactate + CO2 <=> 2 Pyruvate (R00226, EC 2.2.1.6). Catalysed by acetolactate synthase I/II/III large subunit: ilvG (V144x_03670); acetolactate synthase I/III small subunit: ilvH (V144x_28780).
2. (S)-2-Acetolactate <=> 3-Hydroxy-3-methyl-2-oxobutanoic acid (R05071, EC 1.1.1.86). Catalysed by ketol-acid reductoisomerase: ilvC (V144x_28770).
3. 3-Hydroxy-3-methyl-2-oxobutanoic acid => (R)-2,3-Dihydroxy-3-methylbutanoate. (R)-2,3-Dihydroxy-3-methylbutanoate + NADP+ <=> 3-Hydroxy-3-methyl-2-oxobutanoic acid + NADPH + H+ (R04440, EC 1.1.1.86). Catalysed by ketol-acid reductoisomerase: ilvC.
* Alternative to steps 2-3: (S)-2-Acetolactate => (R)-2,3-Dihydroxy-3-methylbutanoate. (R)-2,3-Dihydroxy-3-methylbutanoate + NADP+ <=> (S)-2-Acetolactate + NADPH + H+ (R04439, EC 1.1.1.86). Catalysed by ketol-acid reductoisomerase: ilvC.
4. (R)-2,3-Dihydroxy-3-methylbutanoate => 3-Methyl-2-oxobutanoic acid. (R)-2,3-Dihydroxy-3-methylbutanoate <=> 3-Methyl-2-oxobutanoic acid + H2O (R04441, EC 4.2.1.9). Catalysed by dihydroxy-acid dehydratase: ilvD_1 (V144x_04710), ilvD_2 (V144x_24740).
5. 3-Methyl-2-oxobutanoic acid <=> L-Valine. L-Valine + 2-Oxoglutarate <=> 3-Methyl-2-oxobutanoic acid + L-Glutamate (R01214, EC 2.6.1.42). Catalysed by branched-chain amino acid aminotransferase: ilvE_1 (V144x_20030), dat (V144x_29530), ilvE_2 (V144x_56080).
6. New starting compound: 2-Oxobutanoate => (S)-2-Aceto-2-hydroxybutanoate. Pyruvate + 2-Oxobutanoate <=> (S)-2-Aceto-2-hydroxybutanoate + CO2 (R08648, EC 2.2.1.6). Catalysed by acetolactate synthase I/II/III large subunit: ilvG; acetolactate synthase I/III small subunit: ilvH.
7. (S)-2-Aceto-2-hydroxybutanoate <=> (R)-3-Hydroxy-3-methyl-2-oxopentanoate (R05069, EC 1.1.1.86). Catalysed by ketol-acid reductoisomerase: ilvC.
8. (R)-3-Hydroxy-3-methyl-2-oxopentanoate => (R)-2,3-Dihydroxy-3-methylpentanoate. (R)-2,3-Dihydroxy-3-methylpentanoate + NADP+ <=> (R)-3-Hydroxy-3-methyl-2-oxopentanoate + NADPH + H+ (R05068, EC 1.1.1.86). Catalysed by ketol-acid reductoisomerase: ilvC.
9. (R)-2,3-Dihydroxy-3-methylpentanoate => (S)-3-Methyl-2-oxopentanoic acid. (R)-2,3-Dihydroxy-3-methylpentanoate <=> (S)-3-Methyl-2-oxopentanoic acid + H2O (R05070, EC 4.2.1.9). Catalysed by dihydroxy-acid dehydratase: ilvD_1, ilvD_2.
10. (S)-3-Methyl-2-oxopentanoic acid <=> L-Isoleucine. L-Isoleucine + 2-Oxoglutarate <=> (S)-3-Methyl-2-oxopentanoic acid + L-Glutamate (R02199, EC 2.6.1.42). Catalysed by branched-chain amino acid aminotransferase: ilvE_1, dat, ilvE_2.

Reaction sequence 2:
1. L-Glutamate => N-Acetyl-L-glutamate. Acetyl-CoA + L-Glutamate <=> CoA + N-Acetyl-L-glutamate (R00259, EC 2.3.1.1). Catalysed by amino-acid N-acetyltransferase: argA (V144x_10700); glutamate N-acetyltransferase / amino-acid N-acetyltransferase: argJ (V144x_44430).
2. N-Acetyl-L-glutamate => N-Acetyl-L-glutamate 5-phosphate. ATP + N-Acetyl-L-glutamate <=> ADP + N-Acetyl-L-glutamate 5-phosphate (R02649, EC 2.7.2.8). Catalysed by acetylglutamate kinase: argB (V144x_22130).
3. N-Acetyl-L-glutamate 5-phosphate => N-Acetyl-L-glutamate 5-semialdehyde. N-Acetyl-L-glutamate 5-semialdehyde + Orthophosphate + NADP+ <=> N-Acetyl-L-glutamate 5-phosphate + NADPH + H+ (R03443, EC 1.2.1.38). Catalysed by N-acetyl-gamma-glutamyl-phosphate reductase: argC (V144x_44440).
4. N-Acetyl-L-glutamate 5-semialdehyde => N-Acetylornithine. N-Acetylornithine + 2-Oxoglutarate <=> N-Acetyl-L-glutamate 5-semialdehyde + L-Glutamate (R02283, EC 2.6.1.11). Catalysed by acetylornithine/N-succinyldiaminopimelate aminotransferase: argD (V144x_16850), davT_2 (V144x_47100).
5. N-Acetylornithine => L-Ornithine. N-Acetylornithine + H2O <=> Acetate + L-Ornithine (R00669, EC 3.5.1.16). Catalysed by acetylornithine deacetylase: argE_1 (V144x_16350), argE_2 (V144x_33300). Alternatively: N-Acetylornithine + L-Glutamate <=> L-Ornithine + N-Acetyl-L-glutamate (R02282, EC 2.3.1.35). Catalysed by glutamate N-acetyltransferase / amino-acid N-acetyltransferase: argJ.

Reaction sequence 3:
1. Oxaloacetate + Acetyl-CoA => Citrate. Citrate + CoA <=> Acetyl-CoA + H2O + Oxaloacetate (R00351, EC 2.3.3.1, 2.3.3.5). Catalysed by citrate synthase: citZ_1 (V144x_06650); 2-methylcitrate synthase: prpC (V144x_13130), citZ_2 (V144x_14580).
2. Citrate => Isocitrate. Citrate <=> cis-Aconitate + H2O (R01325, EC 4.2.1.3). Catalysed by aconitate hydratase A / 2-methylisocitrate dehydratase: acn (V144x_45630). Then: Isocitrate <=> cis-Aconitate + H2O (R01900, EC 4.2.1.3). Catalysed by aconitate hydratase A / 2-methylisocitrate dehydratase: acn. Alternatively: Citrate <=> Isocitrate (R01324, EC 4.2.1.3). Catalysed by aconitate hydratase A / 2-methylisocitrate dehydratase: acn.
3. Isocitrate => 2-Oxoglutarate. Isocitrate + NAD+ <=> 2-Oxoglutarate + CO2 + NADH + H+ (R00709, EC 1.1.1.41). Catalysed by isocitrate dehydrogenase (NAD+): icd (V144x_57860).

Reaction sequence 4:
1. 3-Methyl-2-oxobutanoic acid + Acetyl-CoA => alpha-Isopropylmalate. alpha-Isopropylmalate + CoA <=> Acetyl-CoA + 3-Methyl-2-oxobutanoic acid + H2O (R01213, EC 2.3.3.13). Catalysed by 2-isopropylmalate synthase: leuA_1 (V144x_20550), leuA_2 (V144x_23490), leuA_3 (V144x_38480).
2. alpha-Isopropylmalate => (2R,3S)-3-Isopropylmalate. alpha-Isopropylmalate <=> 2-Isopropylmaleate + H2O (R03968, EC 4.2.1.33). Catalysed by 3-isopropylmalate/(R)-2-methylmalate dehydratase large subunit: leuC (V144x_28190); 3-isopropylmalate/(R)-2-methylmalate dehydratase small subunit: leuD (V144x_28180). Then: (2R,3S)-3-Isopropylmalate <=> 2-Isopropylmaleate + H2O (R04001, EC 4.2.1.33). Catalysed by 3-isopropylmalate/(R)-2-methylmalate dehydratase large subunit: leuC; 3-isopropylmalate/(R)-2-methylmalate dehydratase small subunit: leuD.
3. (2R,3S)-3-Isopropylmalate => 4-Methyl-2-oxopentanoate. (2R,3S)-3-Isopropylmalate + NAD+ <=> (2S)-2-Isopropyl-3-oxosuccinate + NADH + H+ (R04426, EC 1.1.1.85). Catalysed by 3-isopropylmalate dehydrogenase: leuB (V144x_29190). Then: 4-Methyl-2-oxopentanoate + CO2 <=> (2S)-2-Isopropyl-3-oxosuccinate (R01652). Non-enzymatic.

Reaction sequence 5 (genes listed for only part of it):
1. Pyruvate => (R)-2-Methylmalate. Reaction R07399.
2. (R)-2-Methylmalate => 2-Methylmaleate. (R)-2-Methylmalate <=> 2-Methylmaleate + H2O (R03896, EC 4.2.1.35). Catalysed by 3-isopropylmalate/(R)-2-methylmalate dehydratase large subunit: leuC; 3-isopropylmalate/(R)-2-methylmalate dehydratase small subunit: leuD.
3. 2-Methylmaleate => D-erythro-3-Methylmalate. 2-Methylmaleate + H2O <=> D-erythro-3-Methylmalate (R03898, EC 4.2.1.35). Catalysed by 3-isopropylmalate/(R)-2-methylmalate dehydratase large subunit: leuC; 3-isopropylmalate/(R)-2-methylmalate dehydratase small subunit: leuD.
4. D-erythro-3-Methylmalate => 2-Oxobutanoate. 2-Oxobutanoate + CO2 + NADH + H+ <=> D-erythro-3-Methylmalate + NAD+ (R00994, EC 1.1.1.85). Catalysed by 3-isopropylmalate dehydrogenase: leuB.

Further reactions:
* L-Aspartate => 4-Phospho-L-aspartate. ATP + L-Aspartate <=> ADP + 4-Phospho-L-aspartate (R00480, EC 2.7.2.4). Catalysed by aspartate kinase: lysC (V144x_34310).
* 4-Phospho-L-aspartate => L-Aspartate 4-semialdehyde. L-Aspartate 4-semialdehyde + Orthophosphate + NADP+ <=> 4-Phospho-L-aspartate + NADPH + H+ (R02291, EC 1.2.1.11). Catalysed by aspartate-semialdehyde dehydrogenase: asd2 (V144x_36620).
* 2-Oxoglutarate => Succinyl-CoA. 2 Reduced ferredoxin + Succinyl-CoA + CO2 + 2 H+ <=> 2 Oxidized ferredoxin + 2-Oxoglutarate + CoA (R01197, EC 1.2.7.11, 1.2.7.3). Catalysed by 2-oxoglutarate/2-oxoacid ferredoxin oxidoreductase subunit alpha: korA (V144x_07410); 2-oxoglutarate/2-oxoacid ferredoxin oxidoreductase subunit beta: korB (V144x_07420).
* 2-Oxoglutarate => Succinyl-CoA. 2-Oxoglutarate + CoA + NAD+ <=> Succinyl-CoA + CO2 + NADH + H+ (R08549, EC 1.2.1.105). Catalysed by 2-oxoglutarate dehydrogenase E1 component: sucA (V144x_21310); dihydrolipoyl dehydrogenase: lpd (V144x_16320), lpdA (V144x_24310); 2-oxoglutarate dehydrogenase E2 component (dihydrolipoamide succinyltransferase): sucB (V144x_16330).
* 2-Oxoadipate => Glutaryl-CoA. 2-Oxoadipate + CoA + NAD+ <=> Glutaryl-CoA + CO2 + NADH + H+ (R01933, EC 1.2.1.-). Catalysed by dihydrolipoyl dehydrogenase: lpd, lpdA; 2-oxoglutarate dehydrogenase E2 component (dihydrolipoamide succinyltransferase): sucB.
* 2-Oxoadipate <=> L-2-Aminoadipate. L-2-Aminoadipate + 2-Oxoglutarate <=> 2-Oxoadipate + L-Glutamate (R01939, EC 2.6.1.39). Catalysed by 2-aminoadipate transaminase: lysN (V144x_01680).
* Pyruvate => Acetyl-CoA. Pyruvate + CoA + NAD+ <=> Acetyl-CoA + CO2 + NADH + H+ (R00209, EC 1.2.1.104). Catalysed by pyruvate dehydrogenase E1 component: aceE (V144x_24330); dihydrolipoyl dehydrogenase: lpd, lpdA; pyruvate dehydrogenase E2 component (dihydrolipoyllysine-residue acetyltransferase): aceF (V144x_24320).
* Pyruvate => Acetyl-CoA. 2 Reduced ferredoxin + Acetyl-CoA + CO2 + 2 H+ <=> 2 Oxidized ferredoxin + Pyruvate + CoA (R01196, EC 1.2.7.11). Catalysed by 2-oxoglutarate/2-oxoacid ferredoxin oxidoreductase subunit alpha: korA; 2-oxoglutarate/2-oxoacid ferredoxin oxidoreductase subunit beta: korB.
* 3-Methyl-2-oxobutanoic acid => 2-Methylpropanoyl-CoA. 3-Methyl-2-oxobutanoic acid + CoA + NAD+ <=> 2-Methylpropanoyl-CoA + CO2 + NADH + H+ (R01210, EC 1.2.1.25). Catalysed by dihydrolipoyl dehydrogenase: lpd, lpdA.
* 2-Oxobutanoate <=> (S)-2-Aminobutanoate. (S)-2-Aminobutanoate + 2-Oxoglutarate <=> 2-Oxobutanoate + L-Glutamate (R10991, EC 2.6.1.42). Catalysed by branched-chain amino acid aminotransferase: ilvE_1, dat, ilvE_2.
* (S)-3-Methyl-2-oxopentanoic acid => (S)-2-Methylbutanoyl-CoA. (S)-3-Methyl-2-oxopentanoic acid + CoA + NAD+ <=> (S)-2-Methylbutanoyl-CoA + CO2 + NADH + H+ (R03171, EC 1.2.1.25). Catalysed by dihydrolipoyl dehydrogenase: lpd, lpdA.
* alpha-Isopropylmalate => (2R,3S)-3-Isopropylmalate. (2R,3S)-3-Isopropylmalate <=> alpha-Isopropylmalate (R10170, EC 4.2.1.33). Catalysed by 3-isopropylmalate/(R)-2-methylmalate dehydratase large subunit: leuC; 3-isopropylmalate/(R)-2-methylmalate dehydratase small subunit: leuD.
* (2R,3S)-3-Isopropylmalate => 4-Methyl-2-oxopentanoate. (2R,3S)-3-Isopropylmalate + NAD+ <=> 4-Methyl-2-oxopentanoate + CO2 + NADH + H+ (R10052, EC 1.1.1.85). Catalysed by 3-isopropylmalate dehydrogenase: leuB.
* 4-Methyl-2-oxopentanoate <=> L-Leucine. L-Leucine + 2-Oxoglutarate <=> 4-Methyl-2-oxopentanoate + L-Glutamate (R01090, EC 2.6.1.42). Catalysed by branched-chain amino acid aminotransferase: ilvE_1, dat, ilvE_2.
* 4-Methyl-2-oxopentanoate => 3-Methylbutanoyl-CoA. 4-Methyl-2-oxopentanoate + CoA + NAD+ <=> 3-Methylbutanoyl-CoA + CO2 + NADH + H+ (R01651, EC 1.2.1.25). Catalysed by dihydrolipoyl dehydrogenase: lpd, lpdA.
* L-Alanine <=> Pyruvate. L-Alanine + Glyoxylate <=> Pyruvate + Glycine (R00369, EC 2.6.1.44, 2.6.1.-). Catalysed by alanine-glyoxylate transaminase / serine-glyoxylate transaminase / serine-pyruvate transaminase: pucG (V144x_09650); 2-aminoadipate transaminase: lysN.
* 2-(2'-Methylthio)ethylmalic acid <=> 3-(2'-Methylthio)ethylmalic acid (R08620, EC 4.2.1.170). Catalysed by 3-isopropylmalate/(R)-2-methylmalate dehydratase large subunit: leuC.
* Links 2-Oxo-5-methylthiopentanoic acid and Homomethionine. 2-Oxo-5-methylthiopentanoic acid + L-Amino acid <=> Homomethionine + 2-Oxo acid (R08622, EC 2.6.1.-). Catalysed by branched-chain amino acid aminotransferase: ilvE_1, dat, ilvE_2.
* 2-(3'-Methylthio)propylmalic acid <=> 3-(3'-Methylthio)propylmalic acid (R08624, EC 4.2.1.170). Catalysed by 3-isopropylmalate/(R)-2-methylmalate dehydratase large subunit: leuC.
* Links 2-Oxo-6-methylthiohexanoic acid and Dihomomethionine. 2-Oxo-6-methylthiohexanoic acid + L-Amino acid <=> Dihomomethionine + 2-Oxo acid (R08626, EC 2.6.1.-). Catalysed by branched-chain amino acid aminotransferase: ilvE_1, dat, ilvE_2.
* 2-(4'-Methylthio)butylmalic acid <=> 3-(4'-Methylthio)butylmalic acid (R08628, EC 4.2.1.170). Catalysed by 3-isopropylmalate/(R)-2-methylmalate dehydratase large subunit: leuC.
* 2-(5'-Methylthio)pentylmalic acid <=> 3-(5'-Methylthio)pentylmalic acid (R08634, EC 4.2.1.170). Catalysed by 3-isopropylmalate/(R)-2-methylmalate dehydratase large subunit: leuC.
* 2-(6'-Methylthio)hexylmalic acid <=> 3-(6'-Methylthio)hexylmalic acid (R08641, EC 4.2.1.170). Catalysed by 3-isopropylmalate/(R)-2-methylmalate dehydratase large subunit: leuC.
* 2-(7'-Methylthio)heptylmalic acid <=> 3-(7'-Methylthio)heptylmalic acid (R08645, EC 4.2.1.170). Catalysed by 3-isopropylmalate/(R)-2-methylmalate dehydratase large subunit: leuC.

Name of this pathway: 2-Oxocarboxylic acid metabolism - Gimesia aquarii
KEGG pathway gaw01210
Class: Pathway map

2-Oxocarboxylic acids, also called 2-oxo acids and alpha-keto acids, are the most elementary set of metabolites that includes pyruvate (2-oxopropanoate), 2-oxobutanoate, oxaloacetate (2-oxosuccinate) and 2-oxoglutarate. This diagram illustrates the architecture of chain extension and modification reaction modules for 2-oxocarboxylic acids. The chain extension module RM001 is a tricarboxylic pathway where acetyl-CoA derived carbon is used to extend the chain length by one. The chain modification modules RM002 (including RM032) and RM033, together with a reductive amination step (RC00006 or RC00036), generate basic and branched-chain amino acids, respectively. The modification module RM030 is used in the biosynthesis of glucosinolates, a class of plant secondary metabolites, for conversion to oxime followed by addition of thio-glucose moiety. Furthermore, the chain extension from 2-oxoadipate to 2-oxosuberate is followed by coenzyme B biosynthesis in methonogenic archaea.

Modules complete in this genome:
* Valine/isoleucine biosynthesis, pyruvate => valine / 2-oxobutanoate => isoleucine (M00019)
* Ornithine biosynthesis, glutamate => ornithine (M00028)
* Citrate cycle, first carbon oxidation, oxaloacetate => 2-oxoglutarate (M00010)
* Citrate cycle, second carbon oxidation, 2-oxoglutarate => oxaloacetate (M00011)
* Leucine biosynthesis, 2-oxoisovalerate => 2-oxoisocaproate (M00432)
* Pyruvate oxidation, pyruvate => acetyl-CoA (M00307)
